Vitamin A metabolism in Streptococcus agalactiae str Gottschalk 31825
Subsystem of AGORA2 Streptococcus agalactiae str Gottschalk 31825, a genome-scale metabolic model of Streptococcus agalactiae str Gottschalk 31825, version 2.01. It holds 4 reactions and 6 genes.

- NAD+ + All-trans-Retinol <-> H+ + NADH + All-trans-Retinal in the cytosol. Retinol Dehydrogenase (All-Trans) (EC 1.1.1.1, 1.1.1.105), encoded by SAG0213_RS114630 or QOR44_RS07990 [WP_001200719.1] or SAG0213_RS114635.
- All-trans-Retinol <-> 11-cis-retinol in the cytosol. Retinol Isomerase (11-Cis) (EC 5.2.1.7), encoded by tpiA [WP_000087883.1].
- Palmitoyl-CoA (n-C16:0CoA) + 11-cis-retinol <-> 11-Cis-Retinyl-Palmitate + CoA in the cytosol. Long-Chain-Alcohol O-Fatty-Acyltransferase (EC 2.3.1.75, 2.3.1.76, 2.3.1.135), encoded by SAG0213_RS119365 or WP_032455489.1.
- Acyl coenzyme A + All-trans-Retinol <-> Retinyl Ester + CoA + H+ in the cytosol. Acyl-CoA:retinol O-acyltransferase, encoded by SAG0213_RS119365 or WP_032455489.1.

Genes: SAG0213_RS119365, WP_032455489.1, SAG0213_RS114630, QOR44_RS07990, SAG0213_RS114635, tpiA